One subsystem of SRR9220673.asm1 (Gibbons-Lab/2021_microbiome_course_data), a genome-scale metabolic model of an organism or community that the file does not name: 10 reactions and 2 genes.
The model file names no subsystems; reactions are grouped by the subsystem or pathway that their identifiers have in BiGG, VMH, KEGG or MetaCyc, so a group may be only a fragment of its pathway.

- H+ + 2 NADPH + 2 4 6 Trinitrotoluene → 4 Hydroxylamino 2 6 dinitrotoluene + H2O + 2 NADP+ in the cytosol. TNT nitroreductase 4 Hydroxylamino 2 6 dinitrotoluene, encoded by k141_186_23 or k141_49_42.
- 4 Hydroxylamino 2 6 dinitrotoluene + 2 4 6 trinitrotoluene Meisenheimer dihydride complex → N N bis 3 5 dinitrotolyl amine + H2O + Nitrite in the cytosol. 2 4 6 dinitrotoluene meisenheimer dihydrideTNT derived hydroxylamines condensation, spontaneous (no gene).
- N N bis 3 5 dinitrotolyl amine [cytosol] + H+ [periplasm] → N N bis 3 5 dinitrotolyl amine [extracellular space] + H+ [cytosol]. N N bis 3 5 dinitrotolyl  amine extrusion pump, no gene assigned.
- H+ + 2 NADH + 2 4 6 Trinitrotoluene → 4 Hydroxylamino 2 6 dinitrotoluene + H2O + 2 NAD+ in the cytosol. TNT nitroreductase 4 Hydroxylamino 2 6 dinitrotoluene, encoded by k141_186_23.
- H+ + 2 NADPH + 2 4 6 Trinitrotoluene → 2 Hydroxylamino 4 6 dinitrotoluene + H2O + 2 NADP+ in the cytosol. TNT nitroreductase 2 Hydroxylamino 4 6 dinitrotoluene, encoded by k141_186_23 or k141_49_42.
- 2 Hydroxylamino 4 6 dinitrotoluene + 2 4 6 trinitrotoluene Meisenheimer dihydride complex → N 2 methyl 3 5 dinitrophenyl 4 methyl 3 5 dinitroaniline + H2O + Nitrite in the cytosol. 2 4 6 dinitrotoluene meisenheimer dihydrideTNT derived hydroxylamines condensation, spontaneous (no gene).
- N 2 methyl 3 5 dinitrophenyl 4 methyl 3 5 dinitroaniline [cytosol] + H+ [periplasm] → N 2 methyl 3 5 dinitrophenyl 4 methyl 3 5 dinitroaniline [extracellular space] + H+ [cytosol]. N  2 methyl 3 5 dinitrophenyl  4 methyl 3 5 dinitroaniline extrusion pump, no gene assigned.
- H+ + 2 NADH + 2 4 6 Trinitrotoluene → 2 Hydroxylamino 4 6 dinitrotoluene + H2O + 2 NAD+ in the cytosol. TNT nitroreductase 2 Hydroxylamino 4 6 dinitrotoluene, encoded by k141_186_23.
- H+ + NADPH + 2 2 4 6 Trinitrotoluene → NADP+ + 2 2 4 6 Trinitrotoluene Meisenheimer monohydride complex in the cytosol. TNT nitroreductase Meisenheimer monohydride complex forming, encoded by k141_49_42.
- H+ + NADPH + 2 2 4 6 Trinitrotoluene Meisenheimer monohydride complex → NADP+ + 2 2 4 6 trinitrotoluene Meisenheimer dihydride complex in the cytosol. TNT nitroreductase Meisenheimer dihydride complex forming, encoded by k141_49_42.

Genes: k141_186_23, k141_49_42

Subsystem: Xenobiotic tolerance